AGORA2 Klebsiella pneumoniae subsp pneumoniae 12 3578: CoA synthesis
Organism: Klebsiella pneumoniae subsp pneumoniae 12 3578
13 reactions and 12 genes.
Reactions are grouped by the subsystem they have in other AGORA2 strains.

- ATP + pantetheine <=> ADP + H+ + Pantetheine 4-phosphate in the cytoplasm. ATP:Pantothenate 4-Phosphotransferase (EC 2.7.1.33), encoded by 1306950.3.5443_7.peg.
- ATP + H+ + Pantetheine 4-phosphate => Dephospho-CoA + Diphosphate in the cytoplasm. Phosphopantetheine Adenylyltransferase (Ec 2.7.7.3), encoded by 1306950.3.2840_15.peg.
- ATP + Dephospho-CoA => ADP + CoA + H+ in the cytoplasm. Dephospho Coenzyme A Kinase (EC 2.7.1.24), encoded by 1306950.3.4894_12.peg.
- 2-Dehydropantoate <=> 3-methyl-2-oxobutanoate + formaldehyde in the cytoplasm. 2 dehydropantoate formaldehyde lyase 3 methyl 2 oxobutanoate forming, encoded by J175_RS0124600.
- 3-methyl-2-oxobutanoate + H2O + 5,10-Methylenetetrahydrofolate => 2-Dehydropantoate + 5,6,7,8-Tetrahydrofolate in the cytoplasm. 3-methyl-2-oxobutanoate hydroxymethyltransferase (EC 2.1.2.11), encoded by 1306950.3.4858.peg.
- 2-Dehydropantoate + H+ + NADPH => NADP+ + (R)-Pantoate in the cytoplasm. 2-dehydropantoate 2-reductase (EC 1.1.1.169), encoded by 1306950.3.301.peg or 1306950.3.587.peg.
- beta-alanine + ATP + (R)-Pantoate => AMP + H+ + (R)-Pantothenate + Diphosphate in the cytoplasm. pantothenate synthase (EC 6.3.2.1), encoded by 1306950.3.4859.peg.
- ATP + (R)-Pantothenate => D-4-Phosphopantothenate + ADP + H+ in the cytoplasm. Pantothenate Kinase (EC 2.7.1.33), encoded by 1306950.3.5443_7.peg.
- D-4-Phosphopantothenate + ATP + L-cysteine => N-((R)-4-Phosphopantothenoyl)-L-cysteine + AMP + H+ + Diphosphate in the cytoplasm. Phosphopantothenate-Cysteine Ligase (EC 6.3.2.-, 6.3.2.5), encoded by J175_RS0114315.
- N-((R)-4-Phosphopantothenoyl)-L-cysteine + H+ => CO2 + Pantetheine 4-phosphate in the cytoplasm. Phosphopantothenoylcysteine Decarboxylase (EC 4.1.1.36), encoded by 1306950.3.2845.peg.
- D-4-Phosphopantothenate + CTP + L-cysteine => N-((R)-4-Phosphopantothenoyl)-L-cysteine + CMP + H+ + Diphosphate in the cytoplasm. (R)-4-Phosphopantothenate:L-Cysteine Ligase Ec:6.3.2.5, encoded by 1306950.3.2845.peg.
- apoprotein + CoA => acyl carrier protein + H+ + adenosine 3,5-bismonophosphate(4-) in the cytoplasm. acyl-carrier protein synthase (EC 2.7.8.7), encoded by J175_RS0117715.
- acyl carrier protein + H2O => apoprotein + H+ + Pantetheine 4-phosphate in the cytoplasm. [acyl-carrier-protein] phosphodiesterase (EC 3.1.4.14), encoded by J175_RS0103040.